AGORA2 Staphylococcus epidermidis AU12 03: Fatty acid synthesis
Organism: Staphylococcus epidermidis AU12 03
120 reactions and 13 genes.

1. 2-methylpropionyl-ACPmalonyl-[acyl-carrier-protein] C-acyltransferase (decarboxylating), EC 2.3.1.41
   2-methylpropionyl-ACP,isobutyryl-ACP + H+ + Malonyl-[acyl-carrier protein] => 4-methyl-3-oxo-pentanoyl-ACP + acyl carrier protein + CO2  (cytosol)
   Genes: B440_RS07115 and B440_RS07120
   MetaNetX MNXR47568

2. 4-methyl-3-oxo-pentanoyl-ACPNADP+ oxidoreductase, EC 1.1.1.100
   4-methyl-3-oxo-pentanoyl-ACP + H+ + NADPH <=> 4-methyl-3-hydroxy-pentanoyl-ACP + NADP+  (cytosol)
   Genes: B440_RS08265 or B440_RS05480
   MetaNetX MNXR27684

3. 3-methylbutanoyl-ACPmalonyl-[acyl-carrier-protein] C-acyltransferase (decarboxylating), EC 2.3.1.41
   3-methylbutanoyl-ACP,isovaleryl-ACP + H+ + Malonyl-[acyl-carrier protein] => 5-methyl-3-oxo-hexanoyl-ACP + acyl carrier protein + CO2  (cytosol)
   Genes: B440_RS07120 and B440_RS07115
   MetaNetX MNXR47561

4. 5-methyl-3-oxo-hexanoyl-ACPNADP+ oxidoreductase, EC 1.1.1.100
   5-methyl-3-oxo-hexanoyl-ACP + H+ + NADPH <=> 5-methyl-3-hydroxy-hexanoyl-ACP + NADP+  (cytosol)
   Genes: B440_RS05480 or B440_RS08265
   MetaNetX MNXR27659

5. 5-methyl-3-hydroxy-hexanoyl-ACP hydro-lyase, EC 4.2.1.59
   5-methyl-3-hydroxy-hexanoyl-ACP => 5-methyl-trans-hex-2-enoyl-ACP + H2O  (cytosol)
   MetaNetX MNXR27660

6. 5-methyl-trans-hex-2-enoyl-ACPNAD+ oxidoreductase (A-specific), EC 1.3.1.9
   5-methyl-trans-hex-2-enoyl-ACP + H+ + NADH => 5-methyl-hexanoyl-ACP + NAD+  (cytosol)
   Genes: B440_RS07265
   MetaNetX MNXR27713

7. 5-methyl-hexanoyl-ACPmalonyl-[acyl-carrier-protein] C-acyltransferase (decarboxylating), EC 2.3.1.41
   5-methyl-hexanoyl-ACP + H+ + Malonyl-[acyl-carrier protein] => 7-methyl-3-oxo-octanoyl-ACP + acyl carrier protein + CO2  (cytosol)
   Genes: B440_RS07120 and B440_RS07115
   MetaNetX MNXR47562

8. 7-methyl-3-oxo-octanoyl-ACPNADP+ oxidoreductase, EC 1.1.1.100
   7-methyl-3-oxo-octanoyl-ACP + H+ + NADPH <=> 7-methyl-3-hydroxy-octanoyl-ACP + NADP+  (cytosol)
   Genes: B440_RS08265 or B440_RS05480
   MetaNetX MNXR27663

9. 7-methyl-3-hydroxy-octanoyl-ACP hydro-lyase, EC 4.2.1.59
   7-methyl-3-hydroxy-octanoyl-ACP => 7-methyl-trans-oct-2-enoyl-ACP + H2O  (cytosol)
   MetaNetX MNXR27664

10. 7-methyl-trans-oct-2-enoyl-ACPNAD+ oxidoreductase (A-specific), EC 1.3.1.9
   7-methyl-trans-oct-2-enoyl-ACP + H+ + NADH => 7-methyl-octanoyl-ACP + NAD+  (cytosol)
   Genes: B440_RS07265
   MetaNetX MNXR27714

11. 7-methyl-octanoyl-ACPmalonyl-[acyl-carrier-protein] C-acyltransferase (decarboxylating), EC 2.3.1.41
   7-methyl-octanoyl-ACP + H+ + Malonyl-[acyl-carrier protein] => 9-methyl-3-oxo-decanoyl-ACP + acyl carrier protein + CO2  (cytosol)
   Genes: B440_RS07115 and B440_RS07120
   MetaNetX MNXR47563

12. 9-methyl-3-oxo-decanoyl-ACPNADP+ oxidoreductase, EC 1.1.1.100
   9-methyl-3-oxo-decanoyl-ACP + H+ + NADPH <=> 9-methyl-3-hydroxy-decanoyl-ACP + NADP+  (cytosol)
   Genes: B440_RS08265 or B440_RS05480
   MetaNetX MNXR27667

13. 9-methyl-3-hydroxy-decanoyl-ACP hydro-lyase, EC 4.2.1.59
   9-methyl-3-hydroxy-decanoyl-ACP => 9-methyl-trans-dec-2-enoyl-ACP + H2O  (cytosol)
   MetaNetX MNXR27668

14. 9-methyl-trans-dec-2-enoyl-ACPNAD+ oxidoreductase (A-specific), EC 1.3.1.9
   9-methyl-trans-dec-2-enoyl-ACP + H+ + NADH => 9-methyl-decanoyl-ACP + NAD+  (cytosol)
   Genes: B440_RS07265
   MetaNetX MNXR27715

15. 9-methyl-decanoyl-ACPmalonyl-[acyl-carrier-protein] C-acyltransferase (decarboxylating), EC 2.3.1.41
   9-methyl-decanoyl-ACP + H+ + Malonyl-[acyl-carrier protein] => 11-methyl-3-oxo-dodecanoyl-ACP + acyl carrier protein + CO2  (cytosol)
   Genes: B440_RS07120 and B440_RS07115
   MetaNetX MNXR47564

16. 11-methyl-3-oxo-dodecanoyl-ACPNADP+ oxidoreductase, EC 1.1.1.100
   11-methyl-3-oxo-dodecanoyl-ACP + H+ + NADPH <=> 11-methyl-3-hydroxy-dodecanoyl-ACP + NADP+  (cytosol)
   Genes: B440_RS05480 or B440_RS08265
   MetaNetX MNXR27671

17. 11-methyl-3-hydroxy-dodecanoyl-ACP hydro-lyase, EC 4.2.1.59
   11-methyl-3-hydroxy-dodecanoyl-ACP => 11-methyl-trans-dodec-2-enoyl-ACP + H2O  (cytosol)
   MetaNetX MNXR27672

18. 11-methyl-trans-dodec-2-enoyl-ACPNAD+ oxidoreductase (A-specific), EC 1.3.1.9
   11-methyl-trans-dodec-2-enoyl-ACP + H+ + NADH => 11-methyl-dodecanoyl-ACP + NAD+  (cytosol)
   Genes: B440_RS07265
   MetaNetX MNXR27716

19. 11-methyl-dodecanoyl-ACPmalonyl-[acyl-carrier-protein] C-acyltransferase (decarboxylating), EC 2.3.1.41
   11-methyl-dodecanoyl-ACP + H+ + Malonyl-[acyl-carrier protein] => 13-methyl-3-oxo-tetra-decanoyl-ACP + acyl carrier protein + CO2  (cytosol)
   Genes: B440_RS07120 and B440_RS07115
   MetaNetX MNXR47565

20. 13-methyl-3-oxo-tetra-decanoyl-ACPNADP+ oxidoreductase, EC 1.1.1.100
   13-methyl-3-oxo-tetra-decanoyl-ACP + H+ + NADPH <=> 13-methyl-3-hydroxy-tetra-decanoyl-ACP + NADP+  (cytosol)
   Genes: B440_RS05480 or B440_RS08265
   MetaNetX MNXR27675

21. 13-methyl-3-hydroxy-tetra-decanoyl-ACP hydro-lyase, EC 4.2.1.59
   13-methyl-3-hydroxy-tetra-decanoyl-ACP => 13-methyl-trans-tetra-dec-2-enoyl-ACP + H2O  (cytosol)
   MetaNetX MNXR27676

22. 13-methyl-trans-tetra-dec-2-enoyl-ACPNAD+ oxidoreductase (A-specific), EC 1.3.1.9
   13-methyl-trans-tetra-dec-2-enoyl-ACP + H+ + NADH => 13-methyl-tetra-decanoyl-ACP + NAD+  (cytosol)
   Genes: B440_RS07265
   MetaNetX MNXR27717

23. 13-methyl-tetra-decanoyl-ACPmalonyl-[acyl-carrier-protein] C-acyltransferase (decarboxylating), EC 2.3.1.41
   13-methyl-tetra-decanoyl-ACP + H+ + Malonyl-[acyl-carrier protein] => 15-methyl-3-oxo-hexa-decanoyl-ACP + acyl carrier protein + CO2  (cytosol)
   Genes: B440_RS07120 and B440_RS07115
   MetaNetX MNXR47566

24. 15-methyl-3-oxo-hexa-decanoyl-ACPNADP+ oxidoreductase, EC 1.1.1.100
   15-methyl-3-oxo-hexa-decanoyl-ACP + H+ + NADPH <=> 15-methyl-3-hydroxy-hexa-decanoyl-ACP + NADP+  (cytosol)
   Genes: B440_RS05480 or B440_RS08265
   MetaNetX MNXR27679

25. 15-methyl-3-hydroxy-hexa-decanoyl-ACP hydro-lyase, EC 4.2.1.59
   15-methyl-3-hydroxy-hexa-decanoyl-ACP => 15-methyl-trans-hexa-dec-2-enoyl-ACP + H2O  (cytosol)
   MetaNetX MNXR27680

26. 15-methyl-trans-hexa-dec-2-enoyl-ACPNAD+ oxidoreductase (A-specific), EC 1.3.1.9
   15-methyl-trans-hexa-dec-2-enoyl-ACP + H+ + NADH => 15-methyl-hexa-decanoyl-ACP + NAD+  (cytosol)
   Genes: B440_RS07265
   MetaNetX MNXR27718

27. 4-methyl-3-oxo-hexanoyl-ACPmalonyl-[acyl-carrier-protein] C-acyltransferase (decarboxylating), EC 2.3.1.41
   2-methylbutanoyl-ACP,2-methylbutyryl-ACP + H+ + Malonyl-[acyl-carrier protein] => 4-methyl-3-oxo-hexanoyl-ACP + acyl carrier protein + CO2  (cytosol)
   Genes: B440_RS07115 and B440_RS07120
   MetaNetX MNXR47554

28. 4-methyl-3-oxo-hexanoyl-ACPNADP+ oxidoreductase, EC 1.1.1.100
   4-methyl-3-oxo-hexanoyl-ACP + H+ + NADPH <=> 4-methyl-3-hydroxy-hexanoyl-ACP + NADP+  (cytosol)
   Genes: B440_RS05480 or B440_RS08265
   MetaNetX MNXR27634

29. 4-methyl-3-hydroxy-hexanoyl-ACP hydro-lyase, EC 4.2.1.59
   4-methyl-3-hydroxy-hexanoyl-ACP => 4-methyl-trans-hex-2-enoyl-ACP + H2O  (cytosol)
   MetaNetX MNXR27635

30. 4-methyl-trans-hex-2-enoyl-ACPNAD+ oxidoreductase (A-specific), EC 1.3.1.9
   4-methyl-trans-hex-2-enoyl-ACP + H+ + NADH => 4-methyl-hexanoyl-ACP + NAD+  (cytosol)
   Genes: B440_RS07265
   MetaNetX MNXR27707

31. 4-methyl-hexanoyl-ACPmalonyl-[acyl-carrier-protein] C-acyltransferase (decarboxylating), EC 2.3.1.41
   4-methyl-hexanoyl-ACP + H+ + Malonyl-[acyl-carrier protein] => 6-methyl-3-oxo-octanoyl-ACP + acyl carrier protein + CO2  (cytosol)
   Genes: B440_RS07115 and B440_RS07120
   MetaNetX MNXR47555

32. 6-methyl-3-oxo-octanoyl-ACPNADP+ oxidoreductase, EC 1.1.1.100
   6-methyl-3-oxo-octanoyl-ACP + H+ + NADPH <=> 6-methyl-3-hydroxy-octanoyl-ACP + NADP+  (cytosol)
   Genes: B440_RS08265 or B440_RS05480
   MetaNetX MNXR27638

33. 6-methyl-3-hydroxy-octanoyl-ACP hydro-lyase, EC 4.2.1.59
   6-methyl-3-hydroxy-octanoyl-ACP => 6-methyl-trans-oct-2-enoyl-ACP + H2O  (cytosol)
   MetaNetX MNXR27639

34. 6-methyl-trans-oct-2-enoyl-ACPNAD+ oxidoreductase (A-specific), EC 1.3.1.9
   6-methyl-trans-oct-2-enoyl-ACP + H+ + NADH => 6-methyl-octanoyl-ACP + NAD+  (cytosol)
   Genes: B440_RS07265
   MetaNetX MNXR27708

35. 6-methyl-octanoyl-ACPmalonyl-[acyl-carrier-protein] C-acyltransferase (decarboxylating), EC 2.3.1.41
   6-methyl-octanoyl-ACP + H+ + Malonyl-[acyl-carrier protein] => 8-methyl-3-oxo-decanoyl-ACP + acyl carrier protein + CO2  (cytosol)
   Genes: B440_RS07120 and B440_RS07115
   MetaNetX MNXR47556

36. 8-methyl-3-oxo-decanoyl-ACPNADP+ oxidoreductase, EC 1.1.1.100
   8-methyl-3-oxo-decanoyl-ACP + H+ + NADPH <=> 8-methyl-3-hydroxy-decanoyl-ACP + NADP+  (cytosol)
   Genes: B440_RS05480 or B440_RS08265
   MetaNetX MNXR27642

37. 8-methyl-3-hydroxy-decanoyl-ACP hydro-lyase, EC 4.2.1.59
   8-methyl-3-hydroxy-decanoyl-ACP => 8-methyl-trans-dec-2-enoyl-ACP + H2O  (cytosol)
   MetaNetX MNXR27643

38. 8-methyl-trans-dec-2-enoyl-ACPNAD+ oxidoreductase (A-specific), EC 1.3.1.9
   8-methyl-trans-dec-2-enoyl-ACP + H+ + NADH => 8-methyl-decanoyl-ACP + NAD+  (cytosol)
   Genes: B440_RS07265
   MetaNetX MNXR27709

39. 8-methyl-decanoyl-ACPmalonyl-[acyl-carrier-protein] C-acyltransferase (decarboxylating), EC 2.3.1.41
   8-methyl-decanoyl-ACP + H+ + Malonyl-[acyl-carrier protein] => 10-methyl-3-oxo-dodecanoyl-ACP + acyl carrier protein + CO2  (cytosol)
   Genes: B440_RS07115 and B440_RS07120
   MetaNetX MNXR47557

40. 10-methyl-3-oxo-dodecanoyl-ACPNADP+ oxidoreductase, EC 1.1.1.100
   10-methyl-3-oxo-dodecanoyl-ACP + H+ + NADPH <=> 10-methyl-3-hydroxy-dodecanoyl-ACP + NADP+  (cytosol)
   Genes: B440_RS08265 or B440_RS05480
   MetaNetX MNXR27646

41. 10-methyl-3-hydroxy-dodecanoyl-ACP hydro-lyase, EC 4.2.1.59
   10-methyl-3-hydroxy-dodecanoyl-ACP => 10-methyl-trans-dodec-2-enoyl-ACP + H2O  (cytosol)
   MetaNetX MNXR27647

42. 10-methyl-trans-dodec-2-enoyl-ACPNAD+ oxidoreductase (A-specific), EC 1.3.1.9
   10-methyl-trans-dodec-2-enoyl-ACP + H+ + NADH => 10-methyl-dodecanoyl-ACP + NAD+  (cytosol)
   Genes: B440_RS07265
   MetaNetX MNXR27710

43. 10-methyl-dodecanoyl-ACPmalonyl-[acyl-carrier-protein] C-acyltransferase (decarboxylating), EC 2.3.1.41
   10-methyl-dodecanoyl-ACP + H+ + Malonyl-[acyl-carrier protein] => 12-methyl-3-oxo-tetra-decanoyl-ACP + acyl carrier protein + CO2  (cytosol)
   Genes: B440_RS07120 and B440_RS07115
   MetaNetX MNXR47558

44. 12-methyl-3-oxo-tetra-decanoyl-ACPNADP+ oxidoreductase, EC 1.1.1.100
   12-methyl-3-oxo-tetra-decanoyl-ACP + H+ + NADPH <=> 12-methyl-3-hydroxy-tetra-decanoyl-ACP + NADP+  (cytosol)
   Genes: B440_RS08265 or B440_RS05480
   MetaNetX MNXR27650

45. 12-methyl-3-hydroxy-tetra-decanoyl-ACP hydro-lyase, EC 4.2.1.59
   12-methyl-3-hydroxy-tetra-decanoyl-ACP => 12-methyl-trans-tetra-dec-2-enoyl-ACP + H2O  (cytosol)
   MetaNetX MNXR27651

46. 12-methyl-trans-tetra-dec-2-enoyl-ACPNAD+ oxidoreductase (A-specific), EC 1.3.1.9
   12-methyl-trans-tetra-dec-2-enoyl-ACP + H+ + NADH => 12-methyl-tetra-decanoyl-ACP + NAD+  (cytosol)
   Genes: B440_RS07265
   MetaNetX MNXR27711

47. 12-methyl-tetra-decanoyl-ACPmalonyl-[acyl-carrier-protein] C-acyltransferase (decarboxylating), EC 2.3.1.41
   12-methyl-tetra-decanoyl-ACP + H+ + Malonyl-[acyl-carrier protein] => 14-methyl-3-oxo-hexa-decanoyl-ACP + acyl carrier protein + CO2  (cytosol)
   Genes: B440_RS07120 and B440_RS07115
   MetaNetX MNXR47559

48. 14-methyl-3-oxo-hexa-decanoyl-ACPNADP+ oxidoreductase, EC 1.1.1.100
   14-methyl-3-oxo-hexa-decanoyl-ACP + H+ + NADPH <=> 14-methyl-3-hydroxy-hexa-decanoyl-ACP + NADP+  (cytosol)
   Genes: B440_RS05480 or B440_RS08265
   MetaNetX MNXR27654

49. 14-methyl-3-hydroxy-hexa-decanoyl-ACP hydro-lyase, EC 4.2.1.59
   14-methyl-3-hydroxy-hexa-decanoyl-ACP => 14-methyl-trans-hexa-dec-2-enoyl-ACP + H2O  (cytosol)
   MetaNetX MNXR27655

50. 14-methyl-trans-hexa-dec-2-enoyl-ACPNAD+ oxidoreductase (A-specific), EC 1.3.1.9
   14-methyl-trans-hexa-dec-2-enoyl-ACP + H+ + NADH => 14-methyl-hexa-decanoyl-ACP + NAD+  (cytosol)
   Genes: B440_RS07265
   MetaNetX MNXR27712

51. 10-methyl-trans-undec-2-enoyl-ACPNAD+ oxidoreductase (A-specific), EC 1.3.1.9
   10-methyl-trans-undec-2-enoyl-ACP + H+ + NADH => 10-methyl-undecanoyl-ACP + NAD+  (cytosol)
   Genes: B440_RS07265
   MetaNetX MNXR27722

52. 10-methyl-undecanoyl-ACPmalonyl-[acyl-carrier-protein] C-acyltransferase (decarboxylating), EC 2.3.1.41
   10-methyl-undecanoyl-ACP + H+ + Malonyl-[acyl-carrier protein] => 12-methyl-3-oxo-tridecanoyl-ACP + acyl carrier protein + CO2  (cytosol)
   Genes: B440_RS07115 and B440_RS07120
   MetaNetX MNXR47572

53. 12-methyl-3-oxo-tridecanoyl-ACPNADP+ oxidoreductase, EC 1.1.1.100
   12-methyl-3-oxo-tridecanoyl-ACP + H+ + NADPH <=> 12-methyl-3-hydroxy-tridecanoyl-ACP + NADP+  (cytosol)
   Genes: B440_RS05480 or B440_RS08265
   MetaNetX MNXR27700

54. 12-methyl-trans-tridec-2-enoyl-ACPNAD+ oxidoreductase (A-specific), EC 1.3.1.9
   12-methyl-trans-tridec-2-enoyl-ACP + H+ + NADH => 12-methyl-tridecanoyl-ACP + NAD+  (cytosol)
   Genes: B440_RS07265
   MetaNetX MNXR27723

55. 12-methyl-tridecanoyl-ACPmalonyl-[acyl-carrier-protein] C-acyltransferase (decarboxylating), EC 2.3.1.41
   12-methyl-tridecanoyl-ACP + H+ + Malonyl-[acyl-carrier protein] => 14-methyl-3-oxo-pentadecanoyl-ACP + acyl carrier protein + CO2  (cytosol)
   Genes: B440_RS07115 and B440_RS07120
   MetaNetX MNXR47573

56. 14-methyl-3-oxo-pentadecanoyl-ACPNADP+ oxidoreductase, EC 1.1.1.100
   14-methyl-3-oxo-pentadecanoyl-ACP + H+ + NADPH <=> 14-methyl-3-hydroxy-pentadecanoyl-ACP + NADP+  (cytosol)
   Genes: B440_RS08265 or B440_RS05480
   MetaNetX MNXR27704

57. 14-methyl-trans-pentadec-2-enoyl-ACPNAD+ oxidoreductase (A-specific), EC 1.3.1.9
   14-methyl-trans-pentadec-2-enoyl-ACP + H+ + NADH => 14-methyl-pentadecanoyl-ACP + NAD+  (cytosol)
   Genes: B440_RS07265
   MetaNetX MNXR27724

58. 4-methyl-trans-pent-2-enoyl-ACPNAD+ oxidoreductase (A-specific), EC 1.3.1.9
   4-methyl-trans-pent-2-enoyl-ACP + H+ + NADH => 4-methyl-pentanoyl-ACP + NAD+  (cytosol)
   Genes: B440_RS07265
   MetaNetX MNXR27719

59. 4-methyl-pentanoyl-ACPmalonyl-[acyl-carrier-protein] C-acyltransferase (decarboxylating), EC 2.3.1.41
   4-methyl-pentanoyl-ACP + H+ + Malonyl-[acyl-carrier protein] => 6-methyl-3-oxo-heptanoyl-ACP + acyl carrier protein + CO2  (cytosol)
   Genes: B440_RS07115 and B440_RS07120
   MetaNetX MNXR47569

60. 6-methyl-3-oxo-heptanoyl-ACPNADP+ oxidoreductase, EC 1.1.1.100
   6-methyl-3-oxo-heptanoyl-ACP + H+ + NADPH <=> 6-methyl-3-hydroxy-heptanoyl-ACP + NADP+  (cytosol)
   Genes: B440_RS05480 or B440_RS08265
   MetaNetX MNXR27688

61. 6-methyl-trans-hept-2-enoyl-ACPNAD+ oxidoreductase (A-specific), EC 1.3.1.9
   6-methyl-trans-hept-2-enoyl-ACP + H+ + NADH => 6-methyl-heptanoyl-ACP + NAD+  (cytosol)
   Genes: B440_RS07265
   MetaNetX MNXR27720

62. 6-methyl-heptanoyl-ACPmalonyl-[acyl-carrier-protein] C-acyltransferase (decarboxylating), EC 2.3.1.41
   6-methyl-heptanoyl-ACP + H+ + Malonyl-[acyl-carrier protein] => 8-methyl-3-oxo-nonanoyl-ACP + acyl carrier protein + CO2  (cytosol)
   Genes: B440_RS07120 and B440_RS07115
   MetaNetX MNXR47570

63. 8-methyl-3-oxo-nonanoyl-ACPNADP+ oxidoreductase, EC 1.1.1.100
   8-methyl-3-oxo-nonanoyl-ACP + H+ + NADPH <=> 8-methyl-3-hydroxy-nonanoyl-ACP + NADP+  (cytosol)
   Genes: B440_RS05480 or B440_RS08265
   MetaNetX MNXR27692

64. 8-methyl-trans-non-2-enoyl-ACPNAD+ oxidoreductase (A-specific), EC 1.3.1.9
   8-methyl-trans-non-2-enoyl-ACP + H+ + NADH => 8-methyl-nonanoyl-ACP + NAD+  (cytosol)
   Genes: B440_RS07265
   MetaNetX MNXR27721

65. 8-methyl-nonanoyl-ACPmalonyl-[acyl-carrier-protein] C-acyltransferase (decarboxylating), EC 2.3.1.41
   8-methyl-nonanoyl-ACP + H+ + Malonyl-[acyl-carrier protein] => 10-methyl-3-oxo-undecanoyl-ACP + acyl carrier protein + CO2  (cytosol)
   Genes: B440_RS07120 and B440_RS07115
   MetaNetX MNXR47571

66. 10-methyl-3-oxo-undecanoyl-ACPNADP+ oxidoreductase, EC 1.1.1.100
   10-methyl-3-oxo-undecanoyl-ACP + H+ + NADPH <=> 10-methyl-3-hydroxy-undecanoyl-ACP + NADP+  (cytosol)
   Genes: B440_RS05480 or B440_RS08265
   MetaNetX MNXR27696

67. 3-hydroxyacyl-CoA ((R)-3-hydroxybutanoyl-CoA), EC 4.2.1.55
   (R)-3-hydroxybutanoyl-CoA(4-) <=> crotonoyl-CoA(4-) + H2O  (cytosol)
   Genes: B440_RS02690
   MetaNetX MNXR154

68. Fatty-Acid- Coenzyme A Ligase (Tetradecanoate), EC 6.2.1.3
   ATP + CoA + tetradecanoate (n-C14:0) => AMP + Diphosphate + Tetradecanoyl-CoA (n-C14:0CoA)  (cytosol)
   Genes: B440_RS02800 or EQW00_RS10915 [WP_002438725.1] or B440_RS05565

69. C160 Fatty Acid Activation, EC 6.2.1.3
   ATP + CoA + Hexadecanoate (n-C16:0) => AMP + Palmitoyl-CoA (n-C16:0CoA) + Diphosphate  (cytosol)
   Genes: B440_RS02800 or EQW00_RS10915 [WP_002438725.1] or B440_RS05565

70. Fatty-Acid- Coenzyme A Ligase (Hexadecenoate)
   ATP + CoA + Hexadecenoate (n-C16:1) <=> AMP + Hexadecenoyl-CoA (n-C16:1CoA) + Diphosphate  (cytosol)
   Genes: B440_RS05565 or EQW00_RS10915 [WP_002438725.1] or B440_RS02800
   MetaNetX MNXR99156

71. C180 Fatty Acid Activation, EC 6.2.1.3
   ATP + CoA + octadecanoate (n-C18:0) => AMP + Diphosphate + Stearoyl-CoA (n-C18:0CoA)  (cytosol)
   Genes: B440_RS02800 or B440_RS05565 or EQW00_RS10915 [WP_002438725.1]

72. C181 Fatty Acid Activation, EC 6.2.1.3
   ATP + CoA + octadecenoate (n-C18:1) => AMP + Octadecenoyl-CoA (n-C18:1CoA) + Diphosphate  (cytosol)
   Genes: B440_RS05565 or EQW00_RS10915 [WP_002438725.1] or B440_RS02800

73. fatty-acid--CoA ligase (ANTEISO15), EC 6.2.1.3
   ATP + CoA + Fatty acid (Anteiso-C15:0) <=> fa4coa,Anteiso-C15:0 CoA Anteisopentadecanoyl-CoA + AMP + Diphosphate  (cytosol)
   Genes: EQW00_RS10915 [WP_002438725.1] or B440_RS05565 or B440_RS02800
   MetaNetX MNXR27602

74. fatty-acid--CoA ligase (ANTEISO17), EC 6.2.1.3
   ATP + CoA + Fatty acid (Anteiso-C17:0) <=> fa12coa,Anteiso-C17:0 CoA Anteisoheptadecanoyl-CoA + AMP + Diphosphate  (cytosol)
   Genes: B440_RS05565 or EQW00_RS10915 [WP_002438725.1] or B440_RS02800
   MetaNetX MNXR27605

75. fatty-acid--CoA ligase (ISO14), EC 6.2.1.3
   ATP + CoA + Fatty acid (Iso-C14:0) <=> AMP + fa1coa,Iso-C14:0 CoA Isotetradecanoyl-CoA + Diphosphate  (cytosol)
   Genes: EQW00_RS10915 [WP_002438725.1] or B440_RS05565 or B440_RS02800
   MetaNetX MNXR27601

76. fatty-acid--CoA ligase (ISO15), EC 6.2.1.3
   ATP + CoA + Fatty acid (Iso-C15:0) <=> AMP + fa3coa,Iso-C15:0 CoA Isopentadecanoyl-CoA + Diphosphate  (cytosol)
   Genes: B440_RS02800 or B440_RS05565 or EQW00_RS10915 [WP_002438725.1]
   MetaNetX MNXR27603

77. fatty-acid--CoA ligase (ISO16), EC 6.2.1.3
   ATP + CoA + Fatty acid (iso-C16:0) <=> AMP + fa6coa,Iso-C16:0 CoA Isohexadecanoyl-CoA + Diphosphate  (cytosol)
   Genes: B440_RS05565 or EQW00_RS10915 [WP_002438725.1] or B440_RS02800
   MetaNetX MNXR27604

78. fatty-acid--CoA ligase (ISO17), EC 6.2.1.3
   ATP + CoA + Fatty acid (Iso-C17:0) <=> AMP + fa11coa, Iso-C17:0 CoA Isoheptadecanoyl-CoA + Diphosphate  (cytosol)
   Genes: B440_RS05565 or EQW00_RS10915 [WP_002438725.1] or B440_RS02800
   MetaNetX MNXR27606

79. 3-hydroxyacyl-CoA dehydrogenase (acetoacetyl-CoA), EC 1.1.1.35
   Acetoacetyl-CoA + H+ + NADH <=> (S)-3-hydroxybutanoyl-CoA(4-) + NAD+  (cytosol)
   Genes: (unknown gene and (B440_RS04460 or EQW00_RS03020 [WP_002438397.1] or B440_RS02685)) or (B440_RS04460 or EQW00_RS03020 [WP_002438397.1] or B440_RS02685)
   MetaNetX MNXR2899

80. 3-hydroxyacyl-CoA dehydrogenase (3-oxohexanoyl-CoA), EC 1.1.1.35
   3-Oxohexanoyl-CoA + H+ + NADH <=> (S)-3-Hydroxyhexanoyl-CoA + NAD+  (cytosol)
   Genes: ((B440_RS04460 or EQW00_RS03020 [WP_002438397.1] or B440_RS02685) and unknown gene) or (B440_RS02685 or EQW00_RS03020 [WP_002438397.1] or B440_RS04460)
   MetaNetX MNXR2901

81. 3-hydroxyacyl-CoA dehydrogenase (3-oxooctanoyl-CoA), EC 1.1.1.35
   3-Oxooctanoyl-CoA + H+ + NADH <=> (S)-3-Hydroxyoctanoyl-CoA + NAD+  (cytosol)
   Genes: (unknown gene and (EQW00_RS03020 [WP_002438397.1] or B440_RS04460 or B440_RS02685)) or (B440_RS02685 or B440_RS04460 or EQW00_RS03020 [WP_002438397.1])
   MetaNetX MNXR2902

82. 3-hydroxyacyl-CoA dehydrogenase (3-oxodecanoyl-CoA), EC 1.1.1.35
   3-Oxodecanoyl-CoA + H+ + NADH <=> (S)-3-Hydroxydecanoyl-CoA + NAD+  (cytosol)
   Genes: (unknown gene and (B440_RS02685 or B440_RS04460 or EQW00_RS03020 [WP_002438397.1])) or (B440_RS04460 or EQW00_RS03020 [WP_002438397.1] or B440_RS02685)
   MetaNetX MNXR2903

83. 3-hydroxyacyl-CoA dehydrogenase (3-oxododecanoyl-CoA), EC 1.1.1.35
   3-Oxododecanoyl-CoA + H+ + NADH <=> (S)-3-Hydroxydodecanoyl-CoA + NAD+  (cytosol)
   Genes: (unknown gene and (B440_RS02685 or B440_RS04460 or EQW00_RS03020 [WP_002438397.1])) or (B440_RS04460 or EQW00_RS03020 [WP_002438397.1] or B440_RS02685)
   MetaNetX MNXR2904

84. 3-hydroxyacyl-CoA dehydrogenase (3-oxotetradecanoyl-CoA), EC 1.1.1.35
   3-Oxotetradecanoyl-CoA + H+ + NADH <=> (S)-3-Hydroxytetradecanoyl-CoA + NAD+  (cytosol)
   Genes: (unknown gene and (EQW00_RS03020 [WP_002438397.1] or B440_RS04460 or B440_RS02685)) or (B440_RS04460 or EQW00_RS03020 [WP_002438397.1] or B440_RS02685)
   MetaNetX MNXR2905

85. 3-hydroxyacyl-CoA dehydrogenase (3-oxohexadecanoyl-CoA), EC 1.1.1.35
   3-oxopalmitoyl-CoA(4-) + H+ + NADH <=> (S)-3-Hydroxyhexadecanoyl-CoA + NAD+  (cytosol)
   Genes: ((B440_RS02685 or EQW00_RS03020 [WP_002438397.1] or B440_RS04460) and unknown gene) or (B440_RS04460 or EQW00_RS03020 [WP_002438397.1] or B440_RS02685)
   MetaNetX MNXR2906

86. 3-hydroxyacyl-CoA dehydrogenase (2-Methylacetoacetyl-CoA), EC 1.1.1.35
   (2S,3S)-3-hydroxy-2-methylbutanoyl-CoA(4-) + NAD+ <=> 2-methylacetoacetyl-CoA(4-) + H+ + NADH  (cytosol)
   Genes: (unknown gene and (B440_RS04460 or EQW00_RS03020 [WP_002438397.1] or B440_RS02685)) or (B440_RS02685 or EQW00_RS03020 [WP_002438397.1] or B440_RS04460)
   MetaNetX MNXR2909

87. 3-hydroxyadipyl-CoA dehydrogenase (NADH), EC 1.1.1.35
   (3S)-3-Hydroxyadipyl-CoA + NAD+ => H+ + NADH + 3-Oxoadipyl-CoA  (cytosol)
   Genes: (unknown gene and (B440_RS02685 or EQW00_RS03020 [WP_002438397.1] or B440_RS04460)) or (B440_RS02685 or EQW00_RS03020 [WP_002438397.1] or B440_RS04460)
   MetaNetX MNXR60328

88. beta-ketoacyl-ACP synthase, EC 2.3.1.41
   Acetyl-ACP + H+ + Malonyl-[acyl-carrier protein] => acyl carrier protein + Acetoacetyl-ACP + CO2  (cytosol)
   Genes: B440_RS07120 and B440_RS07115
   MetaNetX MNXR83172

89. 3-oxoacyl-[acyl-carrier-protein] reductase (n-C4:0), EC 1.1.1.100
   Acetoacetyl-ACP + H+ + NADPH <=> (3R)-3-Hydroxyacyl-[acyl-carrier protein] + NADP+  (cytosol)
   Genes: B440_RS05480 or B440_RS08265
   MetaNetX MNXR74285

90. 3-hydroxyacyl-[acyl-carrier-protein] dehydratase (n-C4:0), EC 4.2.1.59
   (3R)-3-Hydroxyacyl-[acyl-carrier protein] => But-2-enoyl-[acyl-carrier protein] + H2O  (cytosol)
   MetaNetX MNXR71008

91. enoyl-[acyl-carrier-protein] reductase (NADH) (n-C4:0), EC 1.3.1.9
   But-2-enoyl-[acyl-carrier protein] + H+ + NADH => Butyryl-ACP (n-C4:0ACP) + NAD+  (cytosol)
   Genes: B440_RS07265

92. 3-oxoacyl-[acyl-carrier-protein] synthase (n-C6:0), EC 2.3.1.41
   Butyryl-ACP (n-C4:0ACP) + H+ + Malonyl-[acyl-carrier protein] => 3-Oxohexanoyl-[acyl-carrier protein] + acyl carrier protein + CO2  (cytosol)
   Genes: B440_RS07115 and B440_RS07120
   MetaNetX MNXR81385

93. 3-oxoacyl-[acyl-carrier-protein] reductase (n-C6:0), EC 1.1.1.100
   3-Oxohexanoyl-[acyl-carrier protein] + H+ + NADPH <=> (R)-3-Hydroxyhexanoyl-[acyl-carrier protein] + NADP+  (cytosol)
   Genes: B440_RS05480 or B440_RS08265
   MetaNetX MNXR68190

94. 3-hydroxyacyl-[acyl-carrier-protein] dehydratase (n-C6:0), EC 4.2.1.59
   (R)-3-Hydroxyhexanoyl-[acyl-carrier protein] => H2O + trans-Hex-2-enoyl-[acyl-carrier protein]  (cytosol)
   MetaNetX MNXR68177

95. enoyl-[acyl-carrier-protein] reductase (NADH) (n-C6:0), EC 1.3.1.9
   H+ + NADH + trans-Hex-2-enoyl-[acyl-carrier protein] => Hexanoyl-ACP (n-C6:0ACP) + NAD+  (cytosol)
   Genes: B440_RS07265
   MetaNetX MNXR68780

96. 3-oxoacyl-[acyl-carrier-protein] synthase (n-C8:0), EC 2.3.1.41
   H+ + Hexanoyl-ACP (n-C6:0ACP) + Malonyl-[acyl-carrier protein] => 3-Oxooctanoyl-[acyl-carrier protein] + acyl carrier protein + CO2  (cytosol)
   Genes: B440_RS07115 and B440_RS07120
   MetaNetX MNXR81386

97. 3-oxoacyl-[acyl-carrier-protein] reductase (n-C8:0), EC 1.1.1.100
   3-Oxooctanoyl-[acyl-carrier protein] + H+ + NADPH <=> (R)-3-Hydroxyoctanoyl-[acyl-carrier protein] + NADP+  (cytosol)
   Genes: B440_RS05480 or B440_RS08265
   MetaNetX MNXR68191

98. 3-hydroxyacyl-[acyl-carrier-protein] dehydratase (n-C8:0), EC 4.2.1.59
   (R)-3-Hydroxyoctanoyl-[acyl-carrier protein] => H2O + trans-Oct-2-enoyl-[acyl-carrier protein]  (cytosol)
   MetaNetX MNXR68178

99. enoyl-[acyl-carrier-protein] reductase (NADH) (n-C8:0), EC 1.3.1.9
   H+ + NADH + trans-Oct-2-enoyl-[acyl-carrier protein] => NAD+ + Octanoyl-ACP (n-C8:0ACP)  (cytosol)
   Genes: B440_RS07265
   MetaNetX MNXR68782

100. 3-oxoacyl-[acyl-carrier-protein] synthase (n-C10:0), EC 2.3.1.41
   H+ + Malonyl-[acyl-carrier protein] + Octanoyl-ACP (n-C8:0ACP) => 3-Oxodecanoyl-[acyl-carrier protein] + acyl carrier protein + CO2  (cytosol)
   Genes: B440_RS07120 and B440_RS07115
   MetaNetX MNXR81380

101. 3-oxoacyl-[acyl-carrier-protein] reductase (n-C10:0), EC 1.1.1.100
   3-Oxodecanoyl-[acyl-carrier protein] + H+ + NADPH <=> (R)-3-Hydroxydecanoyl-[acyl-carrier protein] + NADP+  (cytosol)
   Genes: B440_RS08265 or B440_RS05480
   MetaNetX MNXR68183

102. 3-hydroxyacyl-[acyl-carrier-protein] dehydratase (n-C10:0), EC 4.2.1.59
   (R)-3-Hydroxydecanoyl-[acyl-carrier protein] => H2O + trans-Dec-2-enoyl-[acyl-carrier protein]  (cytosol)
   MetaNetX MNXR68167

103. enoyl-[acyl-carrier-protein] reductase (NADH) (n-C10:0), EC 1.3.1.9
   H+ + NADH + trans-Dec-2-enoyl-[acyl-carrier protein] => Decanoyl-ACP (n-C10:0ACP) + NAD+  (cytosol)
   Genes: B440_RS07265
   MetaNetX MNXR68768

104. 3-oxoacyl-[acyl-carrier-protein] synthase (n-C12:0), EC 2.3.1.41
   Decanoyl-ACP (n-C10:0ACP) + H+ + Malonyl-[acyl-carrier protein] => 3-Oxododecanoyl-[acyl-carrier protein] + acyl carrier protein + CO2  (cytosol)
   Genes: B440_RS07120 and B440_RS07115
   MetaNetX MNXR81381

105. 3-oxoacyl-[acyl-carrier-protein] reductase (n-C12:0), EC 1.1.1.100
   3-Oxododecanoyl-[acyl-carrier protein] + H+ + NADPH <=> (R)-3-Hydroxydodecanoyl-[acyl-carrier protein] + NADP+  (cytosol)
   Genes: B440_RS08265 or B440_RS05480
   MetaNetX MNXR68184

106. 3-hydroxyacyl-[acyl-carrier-protein] dehydratase (n-C12:0), EC 4.2.1.59
   (R)-3-Hydroxydodecanoyl-[acyl-carrier protein] => H2O + trans-Dodec-2-enoyl-[acyl-carrier protein]  (cytosol)
   MetaNetX MNXR68168

107. enoyl-[acyl-carrier-protein] reductase (NADH) (n-C12:0), EC 1.3.1.9
   H+ + NADH + trans-Dodec-2-enoyl-[acyl-carrier protein] => Dodecanoyl-ACP (n-C12:0ACP) + NAD+  (cytosol)
   Genes: B440_RS07265
   MetaNetX MNXR68770

108. 3-oxoacyl-[acyl-carrier-protein] synthase (n-C14:0), EC 2.3.1.41
   Dodecanoyl-ACP (n-C12:0ACP) + H+ + Malonyl-[acyl-carrier protein] => 3-Oxotetradecanoyl-[acyl-carrier protein] + acyl carrier protein + CO2  (cytosol)
   Genes: B440_RS07120 and B440_RS07115
   MetaNetX MNXR81382

109. 3-oxoacyl-[acyl-carrier-protein] reductase (n-C14:0), EC 1.1.1.100
   3-Oxotetradecanoyl-[acyl-carrier protein] + H+ + NADPH <=> (R)-3-Hydroxytetradecanoyl-[acyl-carrier protein] + NADP+  (cytosol)
   Genes: B440_RS08265 or B440_RS05480
   MetaNetX MNXR68185

110. 3-hydroxyacyl-[acyl-carrier-protein] dehydratase (n-C14:0), EC 4.2.1.59
   (R)-3-Hydroxytetradecanoyl-[acyl-carrier protein] => H2O + trans-Tetradec-2-enoyl-[acyl-carrier protein]  (cytosol)
   MetaNetX MNXR68170

111. enoyl-[acyl-carrier-protein] reductase (NADH) (n-C14:0), EC 1.3.1.9
   H+ + NADH + trans-Tetradec-2-enoyl-[acyl-carrier protein] => Myristoyl-ACP (n-C14:0ACP) + NAD+  (cytosol)
   Genes: B440_RS07265
   MetaNetX MNXR68773

112. 3-oxoacyl-[acyl-carrier-protein] synthase (n-C16:0), EC 2.3.1.41
   H+ + Malonyl-[acyl-carrier protein] + Myristoyl-ACP (n-C14:0ACP) => 3-Oxohexadecanoyl-[acyl-carrier protein] + acyl carrier protein + CO2  (cytosol)
   Genes: B440_RS07115 and B440_RS07120
   MetaNetX MNXR81383

113. 3-oxoacyl-[acyl-carrier-protein] reductase (n-C16:0), EC 1.1.1.100
   3-Oxohexadecanoyl-[acyl-carrier protein] + H+ + NADPH <=> R-3-hydroxypalmitoyl-[acyl-carrier protein] + NADP+  (cytosol)
   Genes: B440_RS05480 or B440_RS08265
   MetaNetX MNXR68186

114. 3-hydroxyacyl-[acyl-carrier-protein] dehydratase (n-C16:0), EC 4.2.1.59
   R-3-hydroxypalmitoyl-[acyl-carrier protein] => H2O + trans-Hexadec-2-enoyl-[acyl-carrier protein]  (cytosol)
   MetaNetX MNXR68172

115. enoyl-[acyl-carrier-protein] reductase (NADH) (n-C16:0), EC 1.3.1.9
   H+ + NADH + trans-Hexadec-2-enoyl-[acyl-carrier protein] => NAD+ + Palmitoyl-ACP (n-C16:0ACP)  (cytosol)
   Genes: B440_RS07265
   MetaNetX MNXR74372

116. 3-oxoacyl-[acyl-carrier-protein] synthase (n-C18:0), EC 2.3.1.41
   H+ + Malonyl-[acyl-carrier protein] + Palmitoyl-ACP (n-C16:0ACP) => 3-Oxooctadecanoyl-[acyl-carrier protein] + acyl carrier protein + CO2  (cytosol)
   Genes: B440_RS07120 and B440_RS07115
   MetaNetX MNXR79893

117. 3-oxoacyl-[acyl-carrier-protein] reductase (n-C18:0), EC 1.1.1.100
   3-Oxooctadecanoyl-[acyl-carrier protein] + H+ + NADPH <=> (R)-3-Hydroxyoctadecanoyl-[acyl-carrier protein] + NADP+  (cytosol)
   Genes: B440_RS05480 or B440_RS08265
   MetaNetX MNXR27735

118. 3-hydroxyacyl-[acyl-carrier-protein] dehydratase (n-C18:0), EC 4.2.1.59
   (R)-3-Hydroxyoctadecanoyl-[acyl-carrier protein] => H2O + trans-octadec-2-enoyl-[acyl-carrier protein]  (cytosol)
   MetaNetX MNXR27736

119. enoyl-[acyl-carrier-protein] reductase (NADH) (n-C18:0), EC 1.3.1.9
   H+ + NADH + trans-octadec-2-enoyl-[acyl-carrier protein] => NAD+ + Octadecanoyl-ACP (n-C18:0ACP)  (cytosol)
   Genes: B440_RS07265
   MetaNetX MNXR27738

120. Palmitoyl Coenzyme A Hydrolase
   arachidyl coenzyme A + H2O <=> arachidate + CoA + H+  (cytosol)
   Genes: WP_001831194.1
   MetaNetX MNXR103462